# Cardiolipin Biosynthesis CL(14:0/22:5(7Z,10Z,13Z,16Z,19Z)/18:0/22:6(4Z,7Z,10Z,13Z,16Z,19Z)) (SMP0221191)

Organism: Homo sapiens
Category: Metabolite Pathway / Metabolic

## Reactions among these elements
1. Dihydroxyacetone phosphate + NADH => Glycerol 3-phosphate + NAD; catalyst: Glycerol-3-phosphate dehydrogenase [NAD(+)], cytoplasmic (GPD1)
2. CDP-DG(14:0/18:1(9Z)) + Glycerol 3-phosphate => PGP(14:0/18:1(9Z)) + Cytidine monophosphate; catalyst: CDP-diacylglycerol--glycerol-3-phosphate 3-phosphatidyltransferase, mitochondrial
3. Tetradecanoyl-CoA  + Glycerol 3-phosphate => Coenzyme A + LysoPA(14:0/0:0); catalyst: Glycerol-3-phosphate acyltransferase (GPAM), glycerol-3-phosphate acyltransferase
4. LysoPA(14:0/0:0) + Oleoyl-CoA => Coenzyme A + PA(14:0/18:1(9Z)); catalyst: 1-Acyl-sn-glycerol-3-phosphate acyltransferase epsilon

## Proteins
Glycerol-3-phosphate dehydrogenase [NAD(+)], cytoplasmic (GPD1, P21695); 1-Acyl-sn-glycerol-3-phosphate acyltransferase epsilon (AGPAT5, Q9NUQ2); Phosphatidate cytidylyltransferase 2 (CDS2, O95674); CDP-diacylglycerol--glycerol-3-phosphate 3-phosphatidyltransferase, mitochondrial (PGS1, Q32NB8); Phosphatidylglycerophosphatase and protein-tyrosine phosphatase 1 (PTPMT1, Q8WUK0); Cardiolipin synthase (CRLS1, Q9UJA2); Glycerol-3-phosphate acyltransferase

## Genes in the diagram
GPAM

## Metabolites
CDP-DG(14:0/18:1(9Z)); Coenzyme A; Cytidine monophosphate; Cytidine triphosphate; Dihydroxyacetone phosphate; Glycerol 3-phosphate; Hydrogen Ion; LysoPA(14:0/0:0); NAD; NADH; Oleoyl-CoA; PA(14:0/18:1(9Z)); PG(16:0/16:0); PGP(14:0/18:1(9Z)); Phosphate; Pyrophosphate; Tetradecanoyl-CoA ; Water

## Summary
Cardiolipin (CL) is an important component of the inner mitochondrial membrane where it constitutes about 20% of the total lipid composition. It is essential for the optimal function of numerous enzymes that are involved in mitochondrial energy metabolism (Wikipedia). Cardiolipin biosynthesis occurs mainly in the mitochondria, but there also exists an alternative synthesis route for CDP-diacylglycerol that takes place in the endoplasmic reticulum. This second route may supplement this pathway. All membrane-localized enzymes are coloured dark green in the image. First, dihydroxyacetone phosphate (or glycerone phosphate) from glycolysis is used by the cytosolic enzyme glycerol-3-phosphate dehydrogenase [NAD(+)] to synthesize sn-glycerol 3-phosphate. Second, the mitochondrial outer membrane enzyme glycerol-3-phosphate acyltransferase esterifies an acyl-group to the sn-1 position of sn-glycerol 3-phosphate to form 1-acyl-sn-glycerol 3-phosphate (lysophosphatidic acid or LPA). Third, the enzyme 1-acyl-sn-glycerol-3-phosphate acyltransferase converts LPA into phosphatidic acid (PA or 1,2-diacyl-sn-glycerol 3-phosphate) by esterifying an acyl-group to the sn-2 position of the glycerol backbone. PA is then transferred to the inner mitochondrial membrane to continue cardiolipin synthesis. Fourth, magnesium-dependent phosphatidate cytidylyltransferase catalyzes the conversion of PA into CDP-diacylglycerol. Fifth, CDP-diacylglycerol--glycerol-3-phosphate 3-phosphatidyltransferase synthesizes phosphatidylglycerophosphate (PGP). Sixth, phosphatidylglycerophosphatase and protein-tyrosine phosphatase dephosphorylates PGP to form phosphatidylglycerol (PG). Last, cardiolipin synthase catalyzes the synthesis of cardiolipin by transferring a phosphatidyl group from a second CDP-diacylglycerol to PG. It requires a divalent metal cation cofactor.

## References
PMID 16678169, PMID 21173190, PMID 22409430, PMID 18238778, PMID 24549054, PMID 7772607, PMID 14702039, PMID 17974005